bin.57 (ParkinsonLab/Chicken_microbiome): sucrose biosynthesis III
Organism: an organism or community that the file does not name
4 reactions and 1 gene.

1. D-glucose-6-phosphate aldose-ketose-isomerase (rxn00558_c0), EC 5.3.1.9
   D-glucose-6-phosphate ⇌ D-fructose-6-phosphate  (cytosol)
   Genes: k141_842883_1150_5

2. beta-D-Glucose 6-phosphate ketol-isomerase (rxn02380_c0), EC 5.3.1.9
   beta-D-Glucose 6-phosphate ⇌ D-fructose-6-phosphate  (cytosol)
   Genes: k141_842883_1150_5

3. alpha-D-Glucose 6-phosphate ketol-isomerase (rxn01977_c0), EC 5.3.1.9
   D-glucose-6-phosphate ⇌ beta-D-Glucose 6-phosphate  (cytosol)
   Genes: k141_842883_1150_5

4. alpha-D-Glucose 6-phosphate ketol-isomerase (rxn15364_c0), EC 5.3.1.9
   6-O-phosphonato-alpha-D-glucopyranose ⇌ 6-O-phosphonato-beta-D-fructofuranose  (cytosol)
   Genes: k141_842883_1150_5